Fatty acid synthesis in Enterococcus faecalis TR197
Subsystem of AGORA2 Enterococcus faecalis TR197, a genome-scale metabolic model of Enterococcus faecalis TR197, version 2.01. It holds 109 reactions and 6 genes.

1. 2-methylpropionyl-ACPmalonyl-[acyl-carrier-protein] C-acyltransferase (decarboxylating) (3OAS2M3), EC 2.3.1.41
   2-methylpropionyl-ACP,isobutyryl-ACP + H+ + Malonyl-[acyl-carrier protein] → 4-methyl-3-oxo-pentanoyl-ACP + acyl carrier protein + CO2  (cytosol)
   Genes: WOK_RS18340 and (WOK_RS05800 or WOK_RS18315)

2. 4-methyl-3-oxo-pentanoyl-ACPNADP+ oxidoreductase (3OAR4M5), EC 1.1.1.100
   4-methyl-3-oxo-pentanoyl-ACP + H+ + NADPH ⇌ 4-methyl-3-hydroxy-pentanoyl-ACP + NADP+  (cytosol)
   Genes: WOK_RS18320

3. 3-methylbutanoyl-ACPmalonyl-[acyl-carrier-protein] C-acyltransferase (decarboxylating) (3OAS3M4), EC 2.3.1.41
   3-methylbutanoyl-ACP,isovaleryl-ACP + H+ + Malonyl-[acyl-carrier protein] → 5-methyl-3-oxo-hexanoyl-ACP + acyl carrier protein + CO2  (cytosol)
   Genes: (WOK_RS18315 or WOK_RS05800) and WOK_RS18340

4. 5-methyl-3-oxo-hexanoyl-ACPNADP+ oxidoreductase (3OAR5M6), EC 1.1.1.100
   5-methyl-3-oxo-hexanoyl-ACP + H+ + NADPH ⇌ 5-methyl-3-hydroxy-hexanoyl-ACP + NADP+  (cytosol)
   Genes: WOK_RS18320

5. 5-methyl-3-hydroxy-hexanoyl-ACP hydro-lyase (3HAD5M6), EC 4.2.1.59
   5-methyl-3-hydroxy-hexanoyl-ACP → 5-methyl-trans-hex-2-enoyl-ACP + H2O  (cytosol)

6. 5-methyl-trans-hex-2-enoyl-ACPNAD+ oxidoreductase (A-specific) (EAR5M6x), EC 1.3.1.9
   5-methyl-trans-hex-2-enoyl-ACP + H+ + NADH → 5-methyl-hexanoyl-ACP + NAD+  (cytosol)
   Genes: WOK_RS05795

7. 5-methyl-hexanoyl-ACPmalonyl-[acyl-carrier-protein] C-acyltransferase (decarboxylating) (3OAS5M6), EC 2.3.1.41
   5-methyl-hexanoyl-ACP + H+ + Malonyl-[acyl-carrier protein] → 7-methyl-3-oxo-octanoyl-ACP + acyl carrier protein + CO2  (cytosol)
   Genes: WOK_RS18340 and (WOK_RS18315 or WOK_RS05800)

8. 7-methyl-3-oxo-octanoyl-ACPNADP+ oxidoreductase (3OAR7M8), EC 1.1.1.100
   7-methyl-3-oxo-octanoyl-ACP + H+ + NADPH ⇌ 7-methyl-3-hydroxy-octanoyl-ACP + NADP+  (cytosol)
   Genes: WOK_RS18320

9. 7-methyl-3-hydroxy-octanoyl-ACP hydro-lyase (3HAD7M8), EC 4.2.1.59
   7-methyl-3-hydroxy-octanoyl-ACP → 7-methyl-trans-oct-2-enoyl-ACP + H2O  (cytosol)

10. 7-methyl-trans-oct-2-enoyl-ACPNAD+ oxidoreductase (A-specific) (EAR7M8x), EC 1.3.1.9
   7-methyl-trans-oct-2-enoyl-ACP + H+ + NADH → 7-methyl-octanoyl-ACP + NAD+  (cytosol)
   Genes: WOK_RS05795

11. 7-methyl-octanoyl-ACPmalonyl-[acyl-carrier-protein] C-acyltransferase (decarboxylating) (3OAS7M8), EC 2.3.1.41
   7-methyl-octanoyl-ACP + H+ + Malonyl-[acyl-carrier protein] → 9-methyl-3-oxo-decanoyl-ACP + acyl carrier protein + CO2  (cytosol)
   Genes: WOK_RS18340 and (WOK_RS18315 or WOK_RS05800)

12. 9-methyl-3-oxo-decanoyl-ACPNADP+ oxidoreductase (3OAR9M10), EC 1.1.1.100
   9-methyl-3-oxo-decanoyl-ACP + H+ + NADPH ⇌ 9-methyl-3-hydroxy-decanoyl-ACP + NADP+  (cytosol)
   Genes: WOK_RS18320

13. 9-methyl-3-hydroxy-decanoyl-ACP hydro-lyase (3HAD9M10), EC 4.2.1.59
   9-methyl-3-hydroxy-decanoyl-ACP → 9-methyl-trans-dec-2-enoyl-ACP + H2O  (cytosol)

14. 9-methyl-trans-dec-2-enoyl-ACPNAD+ oxidoreductase (A-specific) (EAR9M10x), EC 1.3.1.9
   9-methyl-trans-dec-2-enoyl-ACP + H+ + NADH → 9-methyl-decanoyl-ACP + NAD+  (cytosol)
   Genes: WOK_RS05795

15. 9-methyl-decanoyl-ACPmalonyl-[acyl-carrier-protein] C-acyltransferase (decarboxylating) (3OAS9M10), EC 2.3.1.41
   9-methyl-decanoyl-ACP + H+ + Malonyl-[acyl-carrier protein] → 11-methyl-3-oxo-dodecanoyl-ACP + acyl carrier protein + CO2  (cytosol)
   Genes: (WOK_RS05800 or WOK_RS18315) and WOK_RS18340

16. 11-methyl-3-oxo-dodecanoyl-ACPNADP+ oxidoreductase (3OAR11M12), EC 1.1.1.100
   11-methyl-3-oxo-dodecanoyl-ACP + H+ + NADPH ⇌ 11-methyl-3-hydroxy-dodecanoyl-ACP + NADP+  (cytosol)
   Genes: WOK_RS18320

17. 11-methyl-3-hydroxy-dodecanoyl-ACP hydro-lyase (3HAD11M12), EC 4.2.1.59
   11-methyl-3-hydroxy-dodecanoyl-ACP → 11-methyl-trans-dodec-2-enoyl-ACP + H2O  (cytosol)

18. 11-methyl-trans-dodec-2-enoyl-ACPNAD+ oxidoreductase (A-specific) (EAR11M12x), EC 1.3.1.9
   11-methyl-trans-dodec-2-enoyl-ACP + H+ + NADH → 11-methyl-dodecanoyl-ACP + NAD+  (cytosol)
   Genes: WOK_RS05795

19. 11-methyl-dodecanoyl-ACPmalonyl-[acyl-carrier-protein] C-acyltransferase (decarboxylating) (3OAS11M12), EC 2.3.1.41
   11-methyl-dodecanoyl-ACP + H+ + Malonyl-[acyl-carrier protein] → 13-methyl-3-oxo-tetra-decanoyl-ACP + acyl carrier protein + CO2  (cytosol)
   Genes: (WOK_RS18315 or WOK_RS05800) and WOK_RS18340

20. 13-methyl-3-oxo-tetra-decanoyl-ACPNADP+ oxidoreductase (3OAR13M14), EC 1.1.1.100
   13-methyl-3-oxo-tetra-decanoyl-ACP + H+ + NADPH ⇌ 13-methyl-3-hydroxy-tetra-decanoyl-ACP + NADP+  (cytosol)
   Genes: WOK_RS18320

21. 13-methyl-3-hydroxy-tetra-decanoyl-ACP hydro-lyase (3HAD13M14), EC 4.2.1.59
   13-methyl-3-hydroxy-tetra-decanoyl-ACP → 13-methyl-trans-tetra-dec-2-enoyl-ACP + H2O  (cytosol)

22. 13-methyl-trans-tetra-dec-2-enoyl-ACPNAD+ oxidoreductase (A-specific) (EAR13M14x), EC 1.3.1.9
   13-methyl-trans-tetra-dec-2-enoyl-ACP + H+ + NADH → 13-methyl-tetra-decanoyl-ACP + NAD+  (cytosol)
   Genes: WOK_RS05795

23. 13-methyl-tetra-decanoyl-ACPmalonyl-[acyl-carrier-protein] C-acyltransferase (decarboxylating) (3OAS13M14), EC 2.3.1.41
   13-methyl-tetra-decanoyl-ACP + H+ + Malonyl-[acyl-carrier protein] → 15-methyl-3-oxo-hexa-decanoyl-ACP + acyl carrier protein + CO2  (cytosol)
   Genes: WOK_RS18340 and (WOK_RS05800 or WOK_RS18315)

24. 15-methyl-3-oxo-hexa-decanoyl-ACPNADP+ oxidoreductase (3OAR15M16), EC 1.1.1.100
   15-methyl-3-oxo-hexa-decanoyl-ACP + H+ + NADPH ⇌ 15-methyl-3-hydroxy-hexa-decanoyl-ACP + NADP+  (cytosol)
   Genes: WOK_RS18320

25. 15-methyl-3-hydroxy-hexa-decanoyl-ACP hydro-lyase (3HAD15M16), EC 4.2.1.59
   15-methyl-3-hydroxy-hexa-decanoyl-ACP → 15-methyl-trans-hexa-dec-2-enoyl-ACP + H2O  (cytosol)

26. 15-methyl-trans-hexa-dec-2-enoyl-ACPNAD+ oxidoreductase (A-specific) (EAR15M16x), EC 1.3.1.9
   15-methyl-trans-hexa-dec-2-enoyl-ACP + H+ + NADH → 15-methyl-hexa-decanoyl-ACP + NAD+  (cytosol)
   Genes: WOK_RS05795

27. 4-methyl-3-oxo-hexanoyl-ACPmalonyl-[acyl-carrier-protein] C-acyltransferase (decarboxylating) (3OAS4M3O6), EC 2.3.1.41
   2-methylbutanoyl-ACP,2-methylbutyryl-ACP + H+ + Malonyl-[acyl-carrier protein] → 4-methyl-3-oxo-hexanoyl-ACP + acyl carrier protein + CO2  (cytosol)
   Genes: (WOK_RS18315 or WOK_RS05800) and WOK_RS18340

28. 4-methyl-3-oxo-hexanoyl-ACPNADP+ oxidoreductase (3OAR4M6), EC 1.1.1.100
   4-methyl-3-oxo-hexanoyl-ACP + H+ + NADPH ⇌ 4-methyl-3-hydroxy-hexanoyl-ACP + NADP+  (cytosol)
   Genes: WOK_RS18320

29. 4-methyl-3-hydroxy-hexanoyl-ACP hydro-lyase (3HAD4M6), EC 4.2.1.59
   4-methyl-3-hydroxy-hexanoyl-ACP → 4-methyl-trans-hex-2-enoyl-ACP + H2O  (cytosol)

30. 4-methyl-trans-hex-2-enoyl-ACPNAD+ oxidoreductase (A-specific) (EAR4M6x), EC 1.3.1.9
   4-methyl-trans-hex-2-enoyl-ACP + H+ + NADH → 4-methyl-hexanoyl-ACP + NAD+  (cytosol)
   Genes: WOK_RS05795

31. 4-methyl-hexanoyl-ACPmalonyl-[acyl-carrier-protein] C-acyltransferase (decarboxylating) (3OAS4M6), EC 2.3.1.41
   4-methyl-hexanoyl-ACP + H+ + Malonyl-[acyl-carrier protein] → 6-methyl-3-oxo-octanoyl-ACP + acyl carrier protein + CO2  (cytosol)
   Genes: (WOK_RS18315 or WOK_RS05800) and WOK_RS18340

32. 6-methyl-3-oxo-octanoyl-ACPNADP+ oxidoreductase (3OAR6M8), EC 1.1.1.100
   6-methyl-3-oxo-octanoyl-ACP + H+ + NADPH ⇌ 6-methyl-3-hydroxy-octanoyl-ACP + NADP+  (cytosol)
   Genes: WOK_RS18320

33. 6-methyl-3-hydroxy-octanoyl-ACP hydro-lyase (3HAD6M8), EC 4.2.1.59
   6-methyl-3-hydroxy-octanoyl-ACP → 6-methyl-trans-oct-2-enoyl-ACP + H2O  (cytosol)

34. 6-methyl-trans-oct-2-enoyl-ACPNAD+ oxidoreductase (A-specific) (EAR6M8x), EC 1.3.1.9
   6-methyl-trans-oct-2-enoyl-ACP + H+ + NADH → 6-methyl-octanoyl-ACP + NAD+  (cytosol)
   Genes: WOK_RS05795

35. 6-methyl-octanoyl-ACPmalonyl-[acyl-carrier-protein] C-acyltransferase (decarboxylating) (3OAS6M8), EC 2.3.1.41
   6-methyl-octanoyl-ACP + H+ + Malonyl-[acyl-carrier protein] → 8-methyl-3-oxo-decanoyl-ACP + acyl carrier protein + CO2  (cytosol)
   Genes: (WOK_RS05800 or WOK_RS18315) and WOK_RS18340

36. 8-methyl-3-oxo-decanoyl-ACPNADP+ oxidoreductase (3OAR8M10), EC 1.1.1.100
   8-methyl-3-oxo-decanoyl-ACP + H+ + NADPH ⇌ 8-methyl-3-hydroxy-decanoyl-ACP + NADP+  (cytosol)
   Genes: WOK_RS18320

37. 8-methyl-3-hydroxy-decanoyl-ACP hydro-lyase (3HAD8M10), EC 4.2.1.59
   8-methyl-3-hydroxy-decanoyl-ACP → 8-methyl-trans-dec-2-enoyl-ACP + H2O  (cytosol)

38. 8-methyl-trans-dec-2-enoyl-ACPNAD+ oxidoreductase (A-specific) (EAR8M10x), EC 1.3.1.9
   8-methyl-trans-dec-2-enoyl-ACP + H+ + NADH → 8-methyl-decanoyl-ACP + NAD+  (cytosol)
   Genes: WOK_RS05795

39. 8-methyl-decanoyl-ACPmalonyl-[acyl-carrier-protein] C-acyltransferase (decarboxylating) (3OAS8M10), EC 2.3.1.41
   8-methyl-decanoyl-ACP + H+ + Malonyl-[acyl-carrier protein] → 10-methyl-3-oxo-dodecanoyl-ACP + acyl carrier protein + CO2  (cytosol)
   Genes: (WOK_RS05800 or WOK_RS18315) and WOK_RS18340

40. 10-methyl-3-oxo-dodecanoyl-ACPNADP+ oxidoreductase (3OAR10M12), EC 1.1.1.100
   10-methyl-3-oxo-dodecanoyl-ACP + H+ + NADPH ⇌ 10-methyl-3-hydroxy-dodecanoyl-ACP + NADP+  (cytosol)
   Genes: WOK_RS18320

41. 10-methyl-3-hydroxy-dodecanoyl-ACP hydro-lyase (3HAD10M12), EC 4.2.1.59
   10-methyl-3-hydroxy-dodecanoyl-ACP → 10-methyl-trans-dodec-2-enoyl-ACP + H2O  (cytosol)

42. 10-methyl-trans-dodec-2-enoyl-ACPNAD+ oxidoreductase (A-specific) (EAR10M12x), EC 1.3.1.9
   10-methyl-trans-dodec-2-enoyl-ACP + H+ + NADH → 10-methyl-dodecanoyl-ACP + NAD+  (cytosol)
   Genes: WOK_RS05795

43. 10-methyl-dodecanoyl-ACPmalonyl-[acyl-carrier-protein] C-acyltransferase (decarboxylating) (3OAS10M12), EC 2.3.1.41
   10-methyl-dodecanoyl-ACP + H+ + Malonyl-[acyl-carrier protein] → 12-methyl-3-oxo-tetra-decanoyl-ACP + acyl carrier protein + CO2  (cytosol)
   Genes: (WOK_RS05800 or WOK_RS18315) and WOK_RS18340

44. 12-methyl-3-oxo-tetra-decanoyl-ACPNADP+ oxidoreductase (3OAR12M14), EC 1.1.1.100
   12-methyl-3-oxo-tetra-decanoyl-ACP + H+ + NADPH ⇌ 12-methyl-3-hydroxy-tetra-decanoyl-ACP + NADP+  (cytosol)
   Genes: WOK_RS18320

45. 12-methyl-3-hydroxy-tetra-decanoyl-ACP hydro-lyase (3HAD12M14), EC 4.2.1.59
   12-methyl-3-hydroxy-tetra-decanoyl-ACP → 12-methyl-trans-tetra-dec-2-enoyl-ACP + H2O  (cytosol)

46. 12-methyl-trans-tetra-dec-2-enoyl-ACPNAD+ oxidoreductase (A-specific) (EAR12M14x), EC 1.3.1.9
   12-methyl-trans-tetra-dec-2-enoyl-ACP + H+ + NADH → 12-methyl-tetra-decanoyl-ACP + NAD+  (cytosol)
   Genes: WOK_RS05795

47. 12-methyl-tetra-decanoyl-ACPmalonyl-[acyl-carrier-protein] C-acyltransferase (decarboxylating) (3OAS12M14), EC 2.3.1.41
   12-methyl-tetra-decanoyl-ACP + H+ + Malonyl-[acyl-carrier protein] → 14-methyl-3-oxo-hexa-decanoyl-ACP + acyl carrier protein + CO2  (cytosol)
   Genes: (WOK_RS18315 or WOK_RS05800) and WOK_RS18340

48. 14-methyl-3-oxo-hexa-decanoyl-ACPNADP+ oxidoreductase (3OAR14M16), EC 1.1.1.100
   14-methyl-3-oxo-hexa-decanoyl-ACP + H+ + NADPH ⇌ 14-methyl-3-hydroxy-hexa-decanoyl-ACP + NADP+  (cytosol)
   Genes: WOK_RS18320

49. 14-methyl-3-hydroxy-hexa-decanoyl-ACP hydro-lyase (3HAD14M16), EC 4.2.1.59
   14-methyl-3-hydroxy-hexa-decanoyl-ACP → 14-methyl-trans-hexa-dec-2-enoyl-ACP + H2O  (cytosol)

50. 14-methyl-trans-hexa-dec-2-enoyl-ACPNAD+ oxidoreductase (A-specific) (EAR14M16x), EC 1.3.1.9
   14-methyl-trans-hexa-dec-2-enoyl-ACP + H+ + NADH → 14-methyl-hexa-decanoyl-ACP + NAD+  (cytosol)
   Genes: WOK_RS05795

51. 10-methyl-trans-undec-2-enoyl-ACPNAD+ oxidoreductase (A-specific) (EAR10M11x), EC 1.3.1.9
   10-methyl-trans-undec-2-enoyl-ACP + H+ + NADH → 10-methyl-undecanoyl-ACP + NAD+  (cytosol)
   Genes: WOK_RS05795

52. 10-methyl-undecanoyl-ACPmalonyl-[acyl-carrier-protein] C-acyltransferase (decarboxylating) (3OAS10M11), EC 2.3.1.41
   10-methyl-undecanoyl-ACP + H+ + Malonyl-[acyl-carrier protein] → 12-methyl-3-oxo-tridecanoyl-ACP + acyl carrier protein + CO2  (cytosol)
   Genes: (WOK_RS05800 or WOK_RS18315) and WOK_RS18340

53. 12-methyl-3-oxo-tridecanoyl-ACPNADP+ oxidoreductase (3OAR12M13), EC 1.1.1.100
   12-methyl-3-oxo-tridecanoyl-ACP + H+ + NADPH ⇌ 12-methyl-3-hydroxy-tridecanoyl-ACP + NADP+  (cytosol)
   Genes: WOK_RS18320

54. 12-methyl-trans-tridec-2-enoyl-ACPNAD+ oxidoreductase (A-specific) (EAR12M13x), EC 1.3.1.9
   12-methyl-trans-tridec-2-enoyl-ACP + H+ + NADH → 12-methyl-tridecanoyl-ACP + NAD+  (cytosol)
   Genes: WOK_RS05795

55. 12-methyl-tridecanoyl-ACPmalonyl-[acyl-carrier-protein] C-acyltransferase (decarboxylating) (3OAS12M13), EC 2.3.1.41
   12-methyl-tridecanoyl-ACP + H+ + Malonyl-[acyl-carrier protein] → 14-methyl-3-oxo-pentadecanoyl-ACP + acyl carrier protein + CO2  (cytosol)
   Genes: (WOK_RS18315 or WOK_RS05800) and WOK_RS18340

56. 14-methyl-3-oxo-pentadecanoyl-ACPNADP+ oxidoreductase (3OAR14M15), EC 1.1.1.100
   14-methyl-3-oxo-pentadecanoyl-ACP + H+ + NADPH ⇌ 14-methyl-3-hydroxy-pentadecanoyl-ACP + NADP+  (cytosol)
   Genes: WOK_RS18320

57. 14-methyl-trans-pentadec-2-enoyl-ACPNAD+ oxidoreductase (A-specific) (EAR14M15x), EC 1.3.1.9
   14-methyl-trans-pentadec-2-enoyl-ACP + H+ + NADH → 14-methyl-pentadecanoyl-ACP + NAD+  (cytosol)
   Genes: WOK_RS05795

58. 4-methyl-trans-pent-2-enoyl-ACPNAD+ oxidoreductase (A-specific) (EAR4M5x), EC 1.3.1.9
   4-methyl-trans-pent-2-enoyl-ACP + H+ + NADH → 4-methyl-pentanoyl-ACP + NAD+  (cytosol)
   Genes: WOK_RS05795

59. 4-methyl-pentanoyl-ACPmalonyl-[acyl-carrier-protein] C-acyltransferase (decarboxylating) (3OAS4M5), EC 2.3.1.41
   4-methyl-pentanoyl-ACP + H+ + Malonyl-[acyl-carrier protein] → 6-methyl-3-oxo-heptanoyl-ACP + acyl carrier protein + CO2  (cytosol)
   Genes: (WOK_RS05800 or WOK_RS18315) and WOK_RS18340

60. 6-methyl-3-oxo-heptanoyl-ACPNADP+ oxidoreductase (3OAR6M7), EC 1.1.1.100
   6-methyl-3-oxo-heptanoyl-ACP + H+ + NADPH ⇌ 6-methyl-3-hydroxy-heptanoyl-ACP + NADP+  (cytosol)
   Genes: WOK_RS18320

61. 6-methyl-trans-hept-2-enoyl-ACPNAD+ oxidoreductase (A-specific) (EAR6M7x), EC 1.3.1.9
   6-methyl-trans-hept-2-enoyl-ACP + H+ + NADH → 6-methyl-heptanoyl-ACP + NAD+  (cytosol)
   Genes: WOK_RS05795

62. 6-methyl-heptanoyl-ACPmalonyl-[acyl-carrier-protein] C-acyltransferase (decarboxylating) (3OAS6M7), EC 2.3.1.41
   6-methyl-heptanoyl-ACP + H+ + Malonyl-[acyl-carrier protein] → 8-methyl-3-oxo-nonanoyl-ACP + acyl carrier protein + CO2  (cytosol)
   Genes: WOK_RS18340 and (WOK_RS18315 or WOK_RS05800)

63. 8-methyl-3-oxo-nonanoyl-ACPNADP+ oxidoreductase (3OAR8M9), EC 1.1.1.100
   8-methyl-3-oxo-nonanoyl-ACP + H+ + NADPH ⇌ 8-methyl-3-hydroxy-nonanoyl-ACP + NADP+  (cytosol)
   Genes: WOK_RS18320

64. 8-methyl-trans-non-2-enoyl-ACPNAD+ oxidoreductase (A-specific) (EAR8M9x), EC 1.3.1.9
   8-methyl-trans-non-2-enoyl-ACP + H+ + NADH → 8-methyl-nonanoyl-ACP + NAD+  (cytosol)
   Genes: WOK_RS05795

65. 8-methyl-nonanoyl-ACPmalonyl-[acyl-carrier-protein] C-acyltransferase (decarboxylating) (3OAS8M9), EC 2.3.1.41
   8-methyl-nonanoyl-ACP + H+ + Malonyl-[acyl-carrier protein] → 10-methyl-3-oxo-undecanoyl-ACP + acyl carrier protein + CO2  (cytosol)
   Genes: (WOK_RS18315 or WOK_RS05800) and WOK_RS18340

66. 10-methyl-3-oxo-undecanoyl-ACPNADP+ oxidoreductase (3OAR10M11), EC 1.1.1.100
   10-methyl-3-oxo-undecanoyl-ACP + H+ + NADPH ⇌ 10-methyl-3-hydroxy-undecanoyl-ACP + NADP+  (cytosol)
   Genes: WOK_RS18320

67. Fatty-Acid- Coenzyme A Ligase (Tetradecanoate) (FACOAL140i), EC 6.2.1.3
   ATP + CoA + tetradecanoate (n-C14:0) → AMP + Diphosphate + Tetradecanoyl-CoA (n-C14:0CoA)  (cytosol)
   Genes: WOK_RS06610

68. C160 Fatty Acid Activation (FACOAL160i), EC 6.2.1.3
   ATP + CoA + Hexadecanoate (n-C16:0) → AMP + Palmitoyl-CoA (n-C16:0CoA) + Diphosphate  (cytosol)
   Genes: WOK_RS06610

69. Fatty-Acid- Coenzyme A Ligase (Hexadecenoate) (FACOAL161)
   ATP + CoA + Hexadecenoate (n-C16:1) ⇌ AMP + Hexadecenoyl-CoA (n-C16:1CoA) + Diphosphate  (cytosol)
   Genes: WOK_RS06610

70. C180 Fatty Acid Activation (FACOAL180i), EC 6.2.1.3
   ATP + CoA + octadecanoate (n-C18:0) → AMP + Diphosphate + Stearoyl-CoA (n-C18:0CoA)  (cytosol)
   Genes: WOK_RS06610

71. C181 Fatty Acid Activation (FACOAL181i), EC 6.2.1.3
   ATP + CoA + octadecenoate (n-C18:1) → AMP + Octadecenoyl-CoA (n-C18:1CoA) + Diphosphate  (cytosol)
   Genes: WOK_RS06610

72. fatty-acid--CoA ligase (ANTEISO15) (FACOALAI15), EC 6.2.1.3
   ATP + CoA + Fatty acid (Anteiso-C15:0) ⇌ fa4coa,Anteiso-C15:0 CoA Anteisopentadecanoyl-CoA + AMP + Diphosphate  (cytosol)
   Genes: WOK_RS06610

73. fatty-acid--CoA ligase (ANTEISO17) (FACOALAI17), EC 6.2.1.3
   ATP + CoA + Fatty acid (Anteiso-C17:0) ⇌ fa12coa,Anteiso-C17:0 CoA Anteisoheptadecanoyl-CoA + AMP + Diphosphate  (cytosol)
   Genes: WOK_RS06610

74. fatty-acid--CoA ligase (ISO14) (FACOALI14), EC 6.2.1.3
   ATP + CoA + Fatty acid (Iso-C14:0) ⇌ AMP + fa1coa,Iso-C14:0 CoA Isotetradecanoyl-CoA + Diphosphate  (cytosol)
   Genes: WOK_RS06610

75. fatty-acid--CoA ligase (ISO15) (FACOALI15), EC 6.2.1.3
   ATP + CoA + Fatty acid (Iso-C15:0) ⇌ AMP + fa3coa,Iso-C15:0 CoA Isopentadecanoyl-CoA + Diphosphate  (cytosol)
   Genes: WOK_RS06610

76. fatty-acid--CoA ligase (ISO16) (FACOALI16), EC 6.2.1.3
   ATP + CoA + Fatty acid (iso-C16:0) ⇌ AMP + fa6coa,Iso-C16:0 CoA Isohexadecanoyl-CoA + Diphosphate  (cytosol)
   Genes: WOK_RS06610

77. fatty-acid--CoA ligase (ISO17) (FACOALI17), EC 6.2.1.3
   ATP + CoA + Fatty acid (Iso-C17:0) ⇌ AMP + fa11coa, Iso-C17:0 CoA Isoheptadecanoyl-CoA + Diphosphate  (cytosol)
   Genes: WOK_RS06610

78. beta-ketoacyl-ACP synthase (KAS14), EC 2.3.1.41
   Acetyl-ACP + H+ + Malonyl-[acyl-carrier protein] → acyl carrier protein + Acetoacetyl-ACP + CO2  (cytosol)
   Genes: (WOK_RS18315 or WOK_RS05800) and WOK_RS18340

79. 3-oxoacyl-[acyl-carrier-protein] reductase (n-C4:0) (3OAR40), EC 1.1.1.100
   Acetoacetyl-ACP + H+ + NADPH ⇌ (3R)-3-Hydroxyacyl-[acyl-carrier protein] + NADP+  (cytosol)
   Genes: WOK_RS18320

80. 3-hydroxyacyl-[acyl-carrier-protein] dehydratase (n-C4:0) (3HAD40), EC 4.2.1.59
   (3R)-3-Hydroxyacyl-[acyl-carrier protein] → But-2-enoyl-[acyl-carrier protein] + H2O  (cytosol)

81. enoyl-[acyl-carrier-protein] reductase (NADH) (n-C4:0) (EAR40x), EC 1.3.1.9
   But-2-enoyl-[acyl-carrier protein] + H+ + NADH → Butyryl-ACP (n-C4:0ACP) + NAD+  (cytosol)
   Genes: WOK_RS05795

82. 3-oxoacyl-[acyl-carrier-protein] synthase (n-C6:0) (3OAS60), EC 2.3.1.41
   Butyryl-ACP (n-C4:0ACP) + H+ + Malonyl-[acyl-carrier protein] → 3-Oxohexanoyl-[acyl-carrier protein] + acyl carrier protein + CO2  (cytosol)
   Genes: WOK_RS18340 and (WOK_RS05800 or WOK_RS18315)

83. 3-oxoacyl-[acyl-carrier-protein] reductase (n-C6:0) (3OAR60), EC 1.1.1.100
   3-Oxohexanoyl-[acyl-carrier protein] + H+ + NADPH ⇌ (R)-3-Hydroxyhexanoyl-[acyl-carrier protein] + NADP+  (cytosol)
   Genes: WOK_RS18320

84. 3-hydroxyacyl-[acyl-carrier-protein] dehydratase (n-C6:0) (3HAD60), EC 4.2.1.59
   (R)-3-Hydroxyhexanoyl-[acyl-carrier protein] → H2O + trans-Hex-2-enoyl-[acyl-carrier protein]  (cytosol)

85. enoyl-[acyl-carrier-protein] reductase (NADH) (n-C6:0) (EAR60x), EC 1.3.1.9
   H+ + NADH + trans-Hex-2-enoyl-[acyl-carrier protein] → Hexanoyl-ACP (n-C6:0ACP) + NAD+  (cytosol)
   Genes: WOK_RS05795

86. 3-oxoacyl-[acyl-carrier-protein] synthase (n-C8:0) (3OAS80), EC 2.3.1.41
   H+ + Hexanoyl-ACP (n-C6:0ACP) + Malonyl-[acyl-carrier protein] → 3-Oxooctanoyl-[acyl-carrier protein] + acyl carrier protein + CO2  (cytosol)
   Genes: WOK_RS18340 and (WOK_RS18315 or WOK_RS05800)

87. 3-oxoacyl-[acyl-carrier-protein] reductase (n-C8:0) (3OAR80), EC 1.1.1.100
   3-Oxooctanoyl-[acyl-carrier protein] + H+ + NADPH ⇌ (R)-3-Hydroxyoctanoyl-[acyl-carrier protein] + NADP+  (cytosol)
   Genes: WOK_RS18320

88. 3-hydroxyacyl-[acyl-carrier-protein] dehydratase (n-C8:0) (3HAD80), EC 4.2.1.59
   (R)-3-Hydroxyoctanoyl-[acyl-carrier protein] → H2O + trans-Oct-2-enoyl-[acyl-carrier protein]  (cytosol)

89. enoyl-[acyl-carrier-protein] reductase (NADH) (n-C8:0) (EAR80x), EC 1.3.1.9
   H+ + NADH + trans-Oct-2-enoyl-[acyl-carrier protein] → NAD+ + Octanoyl-ACP (n-C8:0ACP)  (cytosol)
   Genes: WOK_RS05795

90. 3-oxoacyl-[acyl-carrier-protein] synthase (n-C10:0) (3OAS100), EC 2.3.1.41
   H+ + Malonyl-[acyl-carrier protein] + Octanoyl-ACP (n-C8:0ACP) → 3-Oxodecanoyl-[acyl-carrier protein] + acyl carrier protein + CO2  (cytosol)
   Genes: (WOK_RS18315 or WOK_RS05800) and WOK_RS18340

91. 3-oxoacyl-[acyl-carrier-protein] reductase (n-C10:0) (3OAR100), EC 1.1.1.100
   3-Oxodecanoyl-[acyl-carrier protein] + H+ + NADPH ⇌ (R)-3-Hydroxydecanoyl-[acyl-carrier protein] + NADP+  (cytosol)
   Genes: WOK_RS18320

92. 3-hydroxyacyl-[acyl-carrier-protein] dehydratase (n-C10:0) (3HAD100), EC 4.2.1.59
   (R)-3-Hydroxydecanoyl-[acyl-carrier protein] → H2O + trans-Dec-2-enoyl-[acyl-carrier protein]  (cytosol)

93. enoyl-[acyl-carrier-protein] reductase (NADH) (n-C10:0) (EAR100x), EC 1.3.1.9
   H+ + NADH + trans-Dec-2-enoyl-[acyl-carrier protein] → Decanoyl-ACP (n-C10:0ACP) + NAD+  (cytosol)
   Genes: WOK_RS05795

94. 3-oxoacyl-[acyl-carrier-protein] synthase (n-C12:0) (3OAS120), EC 2.3.1.41
   Decanoyl-ACP (n-C10:0ACP) + H+ + Malonyl-[acyl-carrier protein] → 3-Oxododecanoyl-[acyl-carrier protein] + acyl carrier protein + CO2  (cytosol)
   Genes: WOK_RS18340 and (WOK_RS05800 or WOK_RS18315)

95. 3-oxoacyl-[acyl-carrier-protein] reductase (n-C12:0) (3OAR120), EC 1.1.1.100
   3-Oxododecanoyl-[acyl-carrier protein] + H+ + NADPH ⇌ (R)-3-Hydroxydodecanoyl-[acyl-carrier protein] + NADP+  (cytosol)
   Genes: WOK_RS18320

96. 3-hydroxyacyl-[acyl-carrier-protein] dehydratase (n-C12:0) (3HAD120), EC 4.2.1.59
   (R)-3-Hydroxydodecanoyl-[acyl-carrier protein] → H2O + trans-Dodec-2-enoyl-[acyl-carrier protein]  (cytosol)

97. enoyl-[acyl-carrier-protein] reductase (NADH) (n-C12:0) (EAR120x), EC 1.3.1.9
   H+ + NADH + trans-Dodec-2-enoyl-[acyl-carrier protein] → Dodecanoyl-ACP (n-C12:0ACP) + NAD+  (cytosol)
   Genes: WOK_RS05795

98. 3-oxoacyl-[acyl-carrier-protein] synthase (n-C14:0) (3OAS140), EC 2.3.1.41
   Dodecanoyl-ACP (n-C12:0ACP) + H+ + Malonyl-[acyl-carrier protein] → 3-Oxotetradecanoyl-[acyl-carrier protein] + acyl carrier protein + CO2  (cytosol)
   Genes: (WOK_RS18315 or WOK_RS05800) and WOK_RS18340

99. 3-oxoacyl-[acyl-carrier-protein] reductase (n-C14:0) (3OAR140), EC 1.1.1.100
   3-Oxotetradecanoyl-[acyl-carrier protein] + H+ + NADPH ⇌ (R)-3-Hydroxytetradecanoyl-[acyl-carrier protein] + NADP+  (cytosol)
   Genes: WOK_RS18320

100. 3-hydroxyacyl-[acyl-carrier-protein] dehydratase (n-C14:0) (3HAD140), EC 4.2.1.59
   (R)-3-Hydroxytetradecanoyl-[acyl-carrier protein] → H2O + trans-Tetradec-2-enoyl-[acyl-carrier protein]  (cytosol)

101. enoyl-[acyl-carrier-protein] reductase (NADH) (n-C14:0) (EAR140x), EC 1.3.1.9
   H+ + NADH + trans-Tetradec-2-enoyl-[acyl-carrier protein] → Myristoyl-ACP (n-C14:0ACP) + NAD+  (cytosol)
   Genes: WOK_RS05795

102. 3-oxoacyl-[acyl-carrier-protein] synthase (n-C16:0) (3OAS160), EC 2.3.1.41
   H+ + Malonyl-[acyl-carrier protein] + Myristoyl-ACP (n-C14:0ACP) → 3-Oxohexadecanoyl-[acyl-carrier protein] + acyl carrier protein + CO2  (cytosol)
   Genes: WOK_RS18340 and (WOK_RS05800 or WOK_RS18315)

103. 3-oxoacyl-[acyl-carrier-protein] reductase (n-C16:0) (3OAR160), EC 1.1.1.100
   3-Oxohexadecanoyl-[acyl-carrier protein] + H+ + NADPH ⇌ R-3-hydroxypalmitoyl-[acyl-carrier protein] + NADP+  (cytosol)
   Genes: WOK_RS18320

104. 3-hydroxyacyl-[acyl-carrier-protein] dehydratase (n-C16:0) (3HAD160), EC 4.2.1.59
   R-3-hydroxypalmitoyl-[acyl-carrier protein] → H2O + trans-Hexadec-2-enoyl-[acyl-carrier protein]  (cytosol)

105. enoyl-[acyl-carrier-protein] reductase (NADH) (n-C16:0) (EAR160x), EC 1.3.1.9
   H+ + NADH + trans-Hexadec-2-enoyl-[acyl-carrier protein] → NAD+ + Palmitoyl-ACP (n-C16:0ACP)  (cytosol)
   Genes: WOK_RS05795

106. 3-oxoacyl-[acyl-carrier-protein] synthase (n-C18:0) (3OAS180), EC 2.3.1.41
   H+ + Malonyl-[acyl-carrier protein] + Palmitoyl-ACP (n-C16:0ACP) → 3-Oxooctadecanoyl-[acyl-carrier protein] + acyl carrier protein + CO2  (cytosol)
   Genes: WOK_RS18340 and (WOK_RS05800 or WOK_RS18315)

107. 3-oxoacyl-[acyl-carrier-protein] reductase (n-C18:0) (3OAR180), EC 1.1.1.100
   3-Oxooctadecanoyl-[acyl-carrier protein] + H+ + NADPH ⇌ (R)-3-Hydroxyoctadecanoyl-[acyl-carrier protein] + NADP+  (cytosol)
   Genes: WOK_RS18320

108. 3-hydroxyacyl-[acyl-carrier-protein] dehydratase (n-C18:0) (3HAD180), EC 4.2.1.59
   (R)-3-Hydroxyoctadecanoyl-[acyl-carrier protein] → H2O + trans-octadec-2-enoyl-[acyl-carrier protein]  (cytosol)

109. enoyl-[acyl-carrier-protein] reductase (NADH) (n-C18:0) (EAR180x), EC 1.3.1.9
   H+ + NADH + trans-octadec-2-enoyl-[acyl-carrier protein] → NAD+ + Octadecanoyl-ACP (n-C18:0ACP)  (cytosol)
   Genes: WOK_RS05795